Pathway: Metabolic pathways - Marinomonas pontica (part 6 of 8)
KEGG pathway mpon01100
Organism: Marinomonas pontica (Prokaryotes > Bacteria > other Gammaproteobacteria > Marinomonas)
The steps and any description are KEGG's general ones. This genome's genes are matched to them by orthology.
Only part of this genome's gene assignments is listed here.

## Further reactions
  Reduced FMN <=> FMN. Reduced FMN + NAD+ <=> FMN + NADH + H+ (R05705, EC 1.5.1.41). Catalysed by NAD(P)H-flavin reductase: MACH16_04550.
  2-Hydroxy-5-carboxymethylmuconate semialdehyde <=> 5-Carboxymethyl-2-hydroxymuconate. 2-Hydroxy-5-carboxymethylmuconate semialdehyde + NAD+ + H2O <=> 5-Carboxymethyl-2-hydroxymuconate + NADH + H+ (R04418, EC 1.1.1.312). Catalysed by 2-hydroxy-4-carboxymuconate semialdehyde hemiacetal dehydrogenase: MACH16_05410.
  5-Carboxymethyl-2-hydroxymuconate <=> 5-Carboxy-2-oxohept-3-enedioate (R04379, EC 5.3.3.10). Catalysed by 5-carboxymethyl-2-hydroxymuconate isomerase: MACH16_23310.
  Acetoacetate <=> (R)-3-Hydroxybutanoate. (R)-3-Hydroxybutanoate + NAD+ <=> Acetoacetate + NADH + H+ (R01361, EC 1.1.1.30). Catalysed by 3-hydroxybutyrate dehydrogenase: bdhA (MACH16_01840).
  1-Dephospho-KDO2-lipid A <=> 1-PEtN-KDO2-lipid A. Phosphatidylethanolamine + 1-Dephospho-KDO2-lipid A <=> Diacylglycerol + 1-PEtN-KDO2-lipid A (R12202, EC 2.7.8.43). Catalysed by lipid A ethanolaminephosphotransferase: eptA (MACH16_31950).
  8-Amino-7-(carboxyamino)nonanoate <=> Dethiobiotin. 8-Amino-7-(carboxyamino)nonanoate + ATP <=> Dethiobiotin + ADP + Orthophosphate (R12934, EC 6.3.3.3). Catalysed by dethiobiotin synthetase: bioD.
  1D-myo-Inositol 3-phosphate <=> myo-Inositol. 1D-myo-Inositol 3-phosphate + H2O <=> myo-Inositol + Orthophosphate (R01187, EC 3.1.3.25). Catalysed by myo-inositol-1(or 4)-monophosphatase: MACH16_24570, MACH16_26510.
  L-Arginine <=> Agmatine. L-Arginine <=> Agmatine + CO2 (R00566, EC 4.1.1.19). Catalysed by arginine decarboxylase: speA (MACH16_20140).
  6-Phospho-D-gluconate <=> 2-Dehydro-3-deoxy-6-phospho-D-gluconate. 6-Phospho-D-gluconate <=> 2-Dehydro-3-deoxy-6-phospho-D-gluconate + H2O (R02036, EC 4.2.1.12). Catalysed by phosphogluconate dehydratase: edd (MACH16_07280).
  (S)-Malate <=> Pyruvate + CO2. (S)-Malate + NADP+ <=> Pyruvate + CO2 + NADPH + H+ (R00216, EC 1.1.1.40). Catalysed by malate dehydrogenase (oxaloacetate-decarboxylating)(NADP+): MACH16_29620.
  1-Acyl-sn-glycerol 3-phosphate <=> Phosphatidate. Phosphatidate + CoA <=> 1-Acyl-sn-glycerol 3-phosphate + Acyl-CoA (R02241, EC 2.3.1.51). Catalysed by 1-acyl-sn-glycerol-3-phosphate acyltransferase: MACH16_29040, lptA_2 (MACH16_30010).
  dTDP-4-dehydro-beta-L-rhamnose <=> dTDP-L-rhamnose. dTDP-L-rhamnose + NADP+ <=> dTDP-4-dehydro-beta-L-rhamnose + NADPH + H+ (R02777, EC 1.1.1.133). Catalysed by dTDP-4-dehydrorhamnose reductase: MACH16_24520.
  (S)-1-Pyrroline-5-carboxylate <=> L-Proline. L-Proline + NAD+ <=> (S)-1-Pyrroline-5-carboxylate + NADH + H+ (R01248, EC 1.5.1.2). Catalysed by pyrroline-5-carboxylate reductase: proC.
  Prephenate <=> Phenylpyruvate. Prephenate <=> Phenylpyruvate + H2O + CO2 (R01373, EC 4.2.1.51). Catalysed by prephenate dehydratase: pheA (MACH16_21550); chorismate mutase / prephenate dehydratase: MACH16_20320.
  Phenylpyruvate <=> L-Phenylalanine. L-Phenylalanine + 2-Oxoglutarate <=> Phenylpyruvate + L-Glutamate (R00694, EC 2.6.1.1, 2.6.1.9). Catalysed by aspartate aminotransferase: aspC_1, aspC_2; histidinol-phosphate aminotransferase: hisC1.
  Prephenate <=> 3-(4-Hydroxyphenyl)pyruvate. Prephenate + NAD+ <=> 3-(4-Hydroxyphenyl)pyruvate + CO2 + NADH + H+ (R01728, EC 1.3.1.12). Catalysed by cyclohexadieny/prephenate dehydrogenase / 3-phosphoshikimate 1-carboxyvinyltransferase: aroA_2.
  L-Ornithine <=> D-Ornithine (R00672, EC 5.1.1.10). Catalysed by amino-acid racemase: MACH16_06340.
  L-Arogenate <=> L-Phenylalanine. L-Arogenate <=> L-Phenylalanine + H2O + CO2 (R00691, EC 4.2.1.51). Catalysed by prephenate dehydratase: pheA; chorismate mutase / prephenate dehydratase: MACH16_20320.
  L-Ornithine <=> Putrescine. L-Ornithine <=> Putrescine + CO2 (R00670, EC 4.1.1.17). Catalysed by ornithine decarboxylase: MACH16_15330.
  D-Glucose 1-phosphate <=> D-Glucose 6-phosphate (R08639, EC 5.4.2.2). Catalysed by phosphoglucomutase: pgm.
  Hexadecanoic acid <=> Palmitoyl-CoA. ATP + Hexadecanoic acid + CoA <=> AMP + Palmitoyl-CoA + Diphosphate (R01280, EC 6.2.1.3). Catalysed by long-chain-fatty-acid---CoA ligase: fadD-1 (MACH16_11190).
  D-Ribose 5-phosphate <=> 5-Phospho-alpha-D-ribose 1-diphosphate. ATP + D-Ribose 5-phosphate <=> AMP + 5-Phospho-alpha-D-ribose 1-diphosphate (R01049, EC 2.7.6.1). Catalysed by ribose-phosphate pyrophosphokinase: prs (MACH16_06970), MACH16_08160.
  2-Oxoadipate <=> Glutaryl-CoA. 2-Oxoadipate + CoA + NAD+ <=> Glutaryl-CoA + CO2 + NADH + H+ (R01933, EC 1.2.1.-). Catalysed by dihydrolipoyl dehydrogenase: MACH16_00730, lpdG; 2-oxoglutarate dehydrogenase E2 component (dihydrolipoamide succinyltransferase): sucB.
  3-Dehydroshikimate <=> 3,4-Dihydroxybenzoate. 3-Dehydroshikimate <=> 3,4-Dihydroxybenzoate + H2O (R01627, EC 4.2.1.118). Catalysed by 3-dehydroshikimate dehydratase: MACH16_05510.
  Malonyl-[acyl-carrier protein] + Hexadecanoyl-[acp] <=> 3-Oxostearoyl-[acp]. Hexadecanoyl-[acp] + Malonyl-[acyl-carrier protein] <=> 3-Oxostearoyl-[acp] + Acyl-carrier protein + CO2 (R07762, EC 2.3.1.179, 2.3.1.41). Catalysed by 3-oxoacyl-[acyl-carrier-protein] synthase I: fabB; 3-oxoacyl-[acyl-carrier-protein] synthase II: MACH16_00550, fabF.
  3-Oxostearoyl-[acp] <=> (3R)-3-Hydroxyoctadecanoyl-[acyl-carrier protein]. 3-Oxostearoyl-[acp] + NADPH + H+ <=> (3R)-3-Hydroxyoctadecanoyl-[acyl-carrier protein] + NADP+ (R07763, EC 1.1.1.100). Catalysed by 3-oxoacyl-[acyl-carrier protein] reductase: fabG.
  (3R)-3-Hydroxyoctadecanoyl-[acyl-carrier protein] <=> (2E)-Octadecenoyl-[acp]. (3R)-3-Hydroxyoctadecanoyl-[acyl-carrier protein] <=> (2E)-Octadecenoyl-[acp] + H2O (R07764, EC 2.3.1.-, 4.2.1.-). Catalysed by 3-hydroxyacyl-[acyl-carrier-protein] dehydratase: fabZ.
  Retinol <=> Retinal. Retinol + NAD+ <=> Retinal + NADH + H+ (R02124, EC 1.1.1.1). Catalysed by S-(hydroxymethyl)glutathione dehydrogenase / alcohol dehydrogenase: frmA (MACH16_06390); alcohol dehydrogenase, propanol-preferring: MACH16_16280.
  CoA <=> Acyl-carrier protein. CoA + Apo-[acyl-carrier protein] <=> Adenosine 3',5'-bisphosphate + Acyl-carrier protein (R01625, EC 2.7.8.7). Catalysed by holo-[acyl-carrier protein] synthase: acpS (MACH16_08430).
  Acyl-carrier protein <=> Pantetheine 4'-phosphate. Acyl-carrier protein + H2O <=> Pantetheine 4'-phosphate + Apo-[acyl-carrier protein] (R01623, EC 3.1.4.14). Catalysed by acyl carrier protein phosphodiesterase: MACH16_11740.
  Pantetheine 4'-phosphate <=> Dephospho-CoA. Dephospho-CoA + H2O <=> Pantetheine 4'-phosphate + AMP (R03036, EC 3.6.1.9). Catalysed by nucleoside triphosphate diphosphatase: MACH16_08490.
  Acetoacetyl-CoA <=> Acetoacetate. Succinyl-CoA + Acetoacetate <=> Succinate + Acetoacetyl-CoA (R00410, EC 2.8.3.5). Catalysed by 3-oxoacid CoA-transferase subunit A: dhcA (MACH16_21920); 3-oxoacid CoA-transferase subunit B: MACH16_21910.
  Acetoacetyl-CoA <=> (S)-3-Hydroxybutanoyl-CoA. (S)-3-Hydroxybutanoyl-CoA + NADP+ <=> Acetoacetyl-CoA + NADPH + H+ (R01976, EC 1.1.1.157). Catalysed by 3-hydroxybutyryl-CoA dehydrogenase: MACH16_22330.
  (S)-3-Hydroxybutanoyl-CoA <=> (R)-3-Hydroxybutanoyl-CoA (R03276, EC 5.1.2.3). Catalysed by 3-hydroxyacyl-CoA dehydrogenase / enoyl-CoA hydratase / 3-hydroxybutyryl-CoA epimerase / enoyl-CoA isomerase: fadB.
  Crotonoyl-CoA <=> Butanoyl-CoA. Butanoyl-CoA + NAD+ <=> Crotonoyl-CoA + NADH + H+ (R01171, EC 1.3.1.44). Catalysed by enoyl-[acyl-carrier protein] reductase / trans-2-enoyl-CoA reductase (NAD+): fabV1.
  3-Oxopropanoate <=> beta-Alanine. L-Alanine + 3-Oxopropanoate <=> Pyruvate + beta-Alanine (R00907, EC 2.6.1.18). Catalysed by beta-alanine--pyruvate transaminase: MACH16_10870.
  3-Oxopropanoate <=> beta-Alanine. beta-Alanine + 2-Oxoglutarate <=> 3-Oxopropanoate + L-Glutamate (R00908, EC 2.6.1.19). Catalysed by 4-aminobutyrate aminotransferase / (S)-3-amino-2-methylpropionate transaminase / 5-aminovalerate transaminase: MACH16_00620.
  Propanoyl-CoA <=> Propanoyl phosphate. Propanoyl-CoA + Orthophosphate <=> Propanoyl phosphate + CoA (R00921, EC 2.3.1.8). Catalysed by phosphate acetyltransferase: pta.
  Propanoyl-CoA <=> 2-Methylacetoacetyl-CoA. Propanoyl-CoA + Acetyl-CoA <=> CoA + 2-Methylacetoacetyl-CoA (R00927, EC 2.3.1.16). Catalysed by acetyl-CoA acyltransferase: fadA, MACH16_21740.
  2,5-Dichloro-4-oxohex-2-enedioate <=> 2,5-Dichloro-carboxymethylenebut-2-en-4-olide. 2,5-Dichloro-carboxymethylenebut-2-en-4-olide + H2O <=> 2,5-Dichloro-4-oxohex-2-enedioate (R06835, EC 3.1.1.45). Catalysed by carboxymethylenebutenolidase: MACH16_17550, yghX (MACH16_23270).
  Fumarate <=> L-Aspartate. L-Aspartate <=> Fumarate + Ammonia (R00490, EC 4.3.1.1). Catalysed by aspartate ammonia-lyase: aspA (MACH16_18780).
  L-Glutamate <=> L-Glutamine. L-Glutamine + H2O <=> L-Glutamate + Ammonia (R00256, EC 3.5.1.2, 6.3.5.5). Catalysed by glutaminase: glsA (MACH16_26650); carbamoyl-phosphate synthase large subunit: carB; carbamoyl-phosphate synthase small subunit: carA.
  L-Glutamate <=> D-Glutamate (R00260, EC 5.1.1.3). Catalysed by glutamate racemase: murI (MACH16_15140).
  2-Oxoglutarate <=> L-Glutamate. 2 L-Glutamate + NADP+ <=> L-Glutamine + 2-Oxoglutarate + NADPH + H+ (R00114, EC 1.4.1.13). Catalysed by glutamate synthase (NADPH) large chain: gltB; glutamate synthase (NADPH) small chain: gltD.
  L-Glutamate <=> (S)-1-Pyrroline-5-carboxylate. (S)-1-Pyrroline-5-carboxylate + NAD+ + 2 H2O <=> L-Glutamate + NADH + H+ (R00707, EC 1.2.1.88). Catalysed by RHH-type transcriptional regulator, proline utilization regulon repressor / proline dehydrogenase / delta 1-pyrroline-5-carboxylate dehydrogenase: putA.
  2-Oxoglutarate <=> L-Glutamate. L-Glutamate + NAD+ + H2O <=> 2-Oxoglutarate + Ammonia + NADH + H+ (R00243, EC 1.4.1.2). Catalysed by glutamate dehydrogenase: MACH16_07580.
  Glyoxylate <=> Glycolate. Glycolate + NADP+ <=> Glyoxylate + NADPH + H+ (R00465, EC 1.1.1.79). Catalysed by glyoxylate/hydroxypyruvate reductase: MACH16_23320.
  (4R)-4-Hydroxy-2-oxoglutarate <=> L-erythro-4-Hydroxyglutamate. L-erythro-4-Hydroxyglutamate + 2-Oxoglutarate <=> (4R)-4-Hydroxy-2-oxoglutarate + L-Glutamate (R05052, EC 2.6.1.1). Catalysed by aspartate aminotransferase: aspC_1, aspC_2.
  L-erythro-4-Hydroxyglutamate <=> L-1-Pyrroline-3-hydroxy-5-carboxylate. L-1-Pyrroline-3-hydroxy-5-carboxylate + NAD+ + 2 H2O <=> L-erythro-4-Hydroxyglutamate + NADH + H+ (R04444, EC 1.2.1.88). Catalysed by RHH-type transcriptional regulator, proline utilization regulon repressor / proline dehydrogenase / delta 1-pyrroline-5-carboxylate dehydrogenase: putA.
  L-erythro-4-Hydroxyglutamate <=> L-1-Pyrroline-3-hydroxy-5-carboxylate. L-1-Pyrroline-3-hydroxy-5-carboxylate + NADP+ + 2 H2O <=> L-erythro-4-Hydroxyglutamate + NADPH + H+ (R04445, EC 1.2.1.88). Catalysed by RHH-type transcriptional regulator, proline utilization regulon repressor / proline dehydrogenase / delta 1-pyrroline-5-carboxylate dehydrogenase: putA.
  L-erythro-4-Hydroxyglutamate <=> L-4-Hydroxyglutamate semialdehyde. L-erythro-4-Hydroxyglutamate + NADH + H+ <=> L-4-Hydroxyglutamate semialdehyde + NAD+ + H2O (R05051, EC 1.2.1.88). Catalysed by RHH-type transcriptional regulator, proline utilization regulon repressor / proline dehydrogenase / delta 1-pyrroline-5-carboxylate dehydrogenase: putA.
  Glycine <=> L-2-Amino-3-oxobutanoic acid. Acetyl-CoA + Glycine <=> CoA + L-2-Amino-3-oxobutanoic acid (R00371, EC 2.3.1.29). Catalysed by glycine C-acetyltransferase: kbl (MACH16_26610).
  Glycine <=> L-Threonine. L-Threonine <=> Glycine + Acetaldehyde (R00751, EC 4.1.2.48). Catalysed by threonine aldolase: MACH16_12730.
  L-Threonine <=> L-2-Amino-3-oxobutanoic acid. L-Threonine + NAD+ <=> L-2-Amino-3-oxobutanoic acid + NADH + H+ (R01465, EC 1.1.1.103). Catalysed by threonine 3-dehydrogenase: tdh (MACH16_26620).
  Oxaloacetate <=> Pyruvate. Oxaloacetate <=> Pyruvate + CO2 (R00217, EC 4.1.1.112). Catalysed by oxaloacetate decarboxylase: MACH16_20960, MACH16_26790.
  Pyruvate <=> (S)-Lactate. (S)-Lactate + 2 Ferricytochrome c <=> Pyruvate + 2 Ferrocytochrome c + 2 H+ (R00196, EC 1.1.2.3). Catalysed by L-lactate dehydrogenase (cytochrome): MACH16_06190.
  Acetate <=> Acetyl adenylate. ATP + Acetate <=> Diphosphate + Acetyl adenylate (R00316, EC 6.2.1.1). Catalysed by acetyl-CoA synthetase: acs.
  Acetyl adenylate <=> Acetyl-CoA. Acetyl adenylate + CoA <=> AMP + Acetyl-CoA (R00236, EC 6.2.1.1). Catalysed by acetyl-CoA synthetase: acs.
  Acetaldehyde <=> Acetate. Acetaldehyde + NADP+ + H2O <=> Acetate + NADPH + H+ (R00711, EC 1.2.1.-). Catalysed by aldehyde dehydrogenase: MACH16_23190.
  (S)-Lactate <=> Lactoyl-CoA. Lactoyl-CoA + Propanoate <=> (S)-Lactate + Propanoyl-CoA (R01449, EC 2.8.3.1). Catalysed by propionate CoA-transferase: MACH16_21750.
  Pyruvate <=> Acetyl-CoA. Pyruvate + CoA + NAD+ <=> Acetyl-CoA + CO2 + NADH + H+ (R00209, EC 1.2.1.104). Catalysed by pyruvate dehydrogenase E1 component: aceE (MACH16_16730); dihydrolipoyl dehydrogenase: MACH16_00730, lpdG; pyruvate dehydrogenase E2 component (dihydrolipoyllysine-residue acetyltransferase): aceF (MACH16_16720).
  Pyruvate <=> (R)-Lactate. (R)-Lactate + NAD+ <=> Pyruvate + NADH + H+ (R00704, EC 1.1.1.28). Catalysed by D-lactate dehydrogenase (quinone): dld (MACH16_19460); D-lactate dehydrogenase: MACH16_21830.
  Pyruvate <=> L-Cysteine. L-Cysteine + H2O <=> Hydrogen sulfide + Pyruvate + Ammonia (R00782, EC 4.4.1.13). Catalysed by cysteine-S-conjugate beta-lyase: MACH16_24620.
  L-Cystine <=> Thiocysteine. L-Cystine + H2O <=> Pyruvate + Ammonia + Thiocysteine (R02408, EC 4.4.1.13). Catalysed by cysteine-S-conjugate beta-lyase: MACH16_24620.
  L-Cysteate <=> 3-Sulfopyruvate. L-Cysteate + 2-Oxoglutarate <=> 3-Sulfopyruvate + L-Glutamate (R02433, EC 2.6.1.1). Catalysed by aspartate aminotransferase: aspC_1, aspC_2.
  D-Alanine <=> D-Alanyl-D-alanine. ATP + 2 D-Alanine <=> ADP + Orthophosphate + D-Alanyl-D-alanine (R01150, EC 6.3.2.4). Catalysed by D-alanine-D-alanine ligase: ddl (MACH16_18300).
  Pyruvate <=> Mercaptopyruvate. Mercaptopyruvate + Thioredoxin <=> Hydrogen sulfide + Pyruvate + Thioredoxin disulfide (R03105, EC 2.8.1.2). Catalysed by thiosulfate/3-mercaptopyruvate sulfurtransferase: MACH16_24370.
  L-Cysteine <=> D-Cysteine (R00903, EC 5.1.1.10). Catalysed by amino-acid racemase: MACH16_06340.
  3-Sulfinylpyruvate <=> 3-Sulfino-L-alanine. 3-Sulfino-L-alanine + 2-Oxoglutarate <=> 3-Sulfinylpyruvate + L-Glutamate (R02619, EC 2.6.1.1). Catalysed by aspartate aminotransferase: aspC_1, aspC_2.
  L-Cysteine + [Enzyme]-cysteine <=> [Enzyme]-S-sulfanylcysteine. [Enzyme]-cysteine + L-Cysteine <=> [Enzyme]-S-sulfanylcysteine + L-Alanine (R07460, EC 2.8.1.7). Catalysed by cysteine desulfurase: iscS (MACH16_09410).
  Pyruvate <=> (R)-Lactate. (R)-Lactate + Quinone <=> Pyruvate + Hydroquinone (R11591, EC 1.1.5.12). Catalysed by D-lactate dehydrogenase (quinone): dld.
  Mercaptopyruvate <=> L-Cysteine. L-Cysteine + 2-Oxoglutarate <=> Mercaptopyruvate + Glutamate (R00896, EC 2.6.1.1). Catalysed by aspartate aminotransferase: aspC_1, aspC_2.
  Phosphoenolpyruvate <=> Pyruvate. Nucleoside triphosphate + Pyruvate <=> NDP + Phosphoenolpyruvate (R02320, EC 2.7.1.40). Catalysed by pyruvate kinase: MACH16_07260.
  Phosphoenolpyruvate <=> Enolpyruvoyl-2-diphospho-5'-guanosine. Phosphoenolpyruvate + GTP <=> Enolpyruvoyl-2-diphospho-5'-guanosine + Diphosphate (R12646, EC 2.7.7.105). Catalysed by 2-phospho-L-lactate/phosphoenolpyruvate guanylyltransferase: MACH16_28790.
  Enolpyruvoyl-2-diphospho-5'-guanosine <=> Dehydro coenzyme F420-0. Enolpyruvoyl-2-diphospho-5'-guanosine + 7,8-Didemethyl-8-hydroxy-5-deazariboflavin <=> GMP + Dehydro coenzyme F420-0 (R12648, EC 2.7.8.28). Catalysed by LPPG:FO 2-phospho-L-lactate transferase: MACH16_28800.
  Oxaloacetate <=> L-Aspartate. L-Aspartate + H2O + Oxygen <=> Oxaloacetate + Ammonia + Hydrogen peroxide (R00357, EC 1.4.3.16). Catalysed by L-aspartate oxidase: nadB.
  Oxaloacetate <=> Pyruvate. Oxaloacetate + 2 Sodium cation <=> Pyruvate + CO2 + 2 Sodium cation (R12212, EC 7.2.4.2). Catalysed by oxaloacetate decarboxylase (Na+ extruding) subunit alpha: oadA (MACH16_25950); carboxybiotin decarboxylase: MACH16_25940.
  Glyoxylate <=> Glycolate. Glycolate + NAD+ <=> Glyoxylate + NADH + H+ (R00717, EC 1.1.1.29). Catalysed by glycerate dehydrogenase: MACH16_15960.
  2-Oxoglutarate <=> Succinyl-CoA. 2-Oxoglutarate + CoA + NAD+ <=> Succinyl-CoA + CO2 + NADH + H+ (R08549, EC 1.2.1.105). Catalysed by 2-oxoglutarate dehydrogenase E1 component: sucA; dihydrolipoyl dehydrogenase: MACH16_00730, lpdG; 2-oxoglutarate dehydrogenase E2 component (dihydrolipoamide succinyltransferase): sucB.
  D-Glutamate <=> D-Glutamine. D-Glutamine + H2O <=> D-Glutamate + Ammonia (R01579, EC 3.5.1.2). Catalysed by glutaminase: glsA.
  L-Glutamine <=> D-Glutamine (R00579, EC 5.1.1.10). Catalysed by amino-acid racemase: MACH16_06340.
  2-Methylprop-2-enoyl-CoA <=> (S)-3-Hydroxyisobutyryl-CoA. 2-Methylprop-2-enoyl-CoA + H2O <=> (S)-3-Hydroxyisobutyryl-CoA (R04224, EC 4.2.1.17). Catalysed by 3-hydroxyacyl-CoA dehydrogenase / enoyl-CoA hydratase / 3-hydroxybutyryl-CoA epimerase / enoyl-CoA isomerase: fadB.
  (S)-3-Hydroxyisobutyrate <=> (S)-Methylmalonate semialdehyde. (S)-3-Hydroxyisobutyrate + NAD+ <=> (S)-Methylmalonate semialdehyde + NADH + H+ (R05066, EC 1.1.1.31). Catalysed by 3-hydroxyisobutyrate dehydrogenase: MACH16_01340, ghr (MACH16_17880).
  (S)-Methylmalonate semialdehyde <=> Propanoyl-CoA. (S)-Methylmalonate semialdehyde + CoA + NAD+ <=> Propanoyl-CoA + CO2 + NADH + H+ (R00935, EC 1.2.1.27). Catalysed by malonate-semialdehyde dehydrogenase (acetylating) / methylmalonate-semialdehyde dehydrogenase: mmsA1, mmsA-1.
  (S)-Methylmalonate semialdehyde <=> L-3-Aminoisobutanoate. L-Alanine + (S)-Methylmalonate semialdehyde <=> Pyruvate + L-3-Aminoisobutanoate (R04187, EC 2.6.1.18). Catalysed by beta-alanine--pyruvate transaminase: MACH16_10870.
  (S)-Methylmalonate semialdehyde <=> L-3-Aminoisobutanoate. L-3-Aminoisobutanoate + 2-Oxoglutarate <=> (S)-Methylmalonate semialdehyde + L-Glutamate (R04188, EC 2.6.1.22). Catalysed by 4-aminobutyrate aminotransferase / (S)-3-amino-2-methylpropionate transaminase / 5-aminovalerate transaminase: MACH16_00620.
  (9Z,12Z,15Z)-Octadecatrienoic acid <=> Phosphatidylcholine. Phosphatidylcholine + H2O <=> 1-Acyl-sn-glycero-3-phosphocholine + (9Z,12Z,15Z)-Octadecatrienoic acid (R07859, EC 3.1.1.4). Catalysed by phospholipase A1/A2: MACH16_23300.
  (9Z,12Z,15Z)-Octadecatrienoic acid <=> Phosphatidylcholine. Phosphatidylcholine + H2O <=> 2-Acyl-sn-glycero-3-phosphocholine + (9Z,12Z,15Z)-Octadecatrienoic acid (R07860, EC 3.1.1.32). Catalysed by phospholipase A1/A2: MACH16_23300.
  D-Phenylalanine <=> Phenylpyruvate. D-Phenylalanine + H2O + Quinone <=> Phenylpyruvate + Ammonia + Hydroquinone (R01374, EC 1.4.5.1). Catalysed by D-amino-acid dehydrogenase: dadA (MACH16_26020).
  Phenylpyruvate <=> 2-Hydroxyphenylacetate. Phenylpyruvate + Oxygen <=> 2-Hydroxyphenylacetate + CO2 (R01372, EC 1.13.11.27). Catalysed by 4-hydroxyphenylpyruvate dioxygenase: MACH16_05390.
  2-Phenylacetamide <=> Phenylacetic acid. 2-Phenylacetamide + H2O <=> Phenylacetic acid + Ammonia (R02540, EC 3.5.1.4). Catalysed by amidase: MACH16_03050.
  3-Fumarylpyruvate <=> Fumarate + Pyruvate. 3-Fumarylpyruvate + H2O <=> Fumarate + Pyruvate (R01085, EC 3.7.1.20). Catalysed by fumarylpyruvate hydrolase: MACH16_25890.
  L-Phenylalanine <=> 2-Phenylacetamide. L-Phenylalanine + Oxygen <=> 2-Phenylacetamide + CO2 (R00698, EC 1.11.1.21). Catalysed by catalase-peroxidase: MACH16_11290.
  (S)-4-Hydroxymandelate <=> 4-Hydroxyphenylglyoxylate. (S)-4-Hydroxymandelate + Oxygen <=> 4-Hydroxyphenylglyoxylate + Hydrogen peroxide (R06633, EC 1.1.3.46). Catalysed by 4-hydroxymandelate oxidase: MACH16_00910.
  Mandelonitrile <=> Prunasin. Prunasin + H2O <=> Mandelonitrile + D-Glucose (R02558, EC 3.2.1.21). Catalysed by beta-glucosidase: MACH16_30510.
  Prunasin <=> Amygdalin. Prunasin + D-Glucose <=> Amygdalin + H2O (R02985, EC 3.2.1.21). Catalysed by beta-glucosidase: MACH16_30510.
  Quercetin <=> Isoquercitrin. Isoquercitrin + H2O <=> Quercetin + beta-D-Glucose (R13065, EC 3.2.1.21). Catalysed by beta-glucosidase: MACH16_30510.
  Ferulate <=> Feruloyl-CoA. Ferulate + CoA + ATP <=> Feruloyl-CoA + Products of ATP breakdown (R05744, EC 6.2.1.34). Catalysed by trans-feruloyl-CoA synthase: MACH16_21700.
  4-Coumaryl alcohol <=> p-Hydroxyphenyl lignin (R04007, EC 1.11.1.21). Catalysed by catalase-peroxidase: MACH16_11290.
  Coniferyl alcohol <=> Guaiacyl lignin (R02596, EC 1.11.1.21). Catalysed by catalase-peroxidase: MACH16_11290.
  Sinapyl alcohol <=> Syringyl lignin (R03919, EC 1.11.1.21). Catalysed by catalase-peroxidase: MACH16_11290.
  Itaconate <=> Itaconyl-CoA. ATP + Itaconate + CoA <=> ADP + Orthophosphate + Itaconyl-CoA (R02404, EC 6.2.1.5). Catalysed by succinyl-CoA synthetase alpha subunit: sucD; succinyl-CoA synthetase beta subunit: sucC.
  Glycerone phosphate <=> Methylglyoxal. Glycerone phosphate <=> Methylglyoxal + Orthophosphate (R01016, EC 4.2.3.3). Catalysed by methylglyoxal synthase: mgsA (MACH16_07250).
  2-Deoxy-5-keto-D-gluconic acid 6-phosphate <=> 2-Deoxy-5-keto-D-gluconic acid. 2-Deoxy-5-keto-D-gluconic acid + ATP <=> 2-Deoxy-5-keto-D-gluconic acid 6-phosphate + ADP (R05661, EC 2.7.1.92). Catalysed by 5-dehydro-2-deoxygluconokinase: MACH16_29310.
  D-Ribulose <=> Ribitol. Ribitol + NAD+ <=> D-Ribulose + NADH + H+ (R01895, EC 1.1.1.56). Catalysed by ribitol 2-dehydrogenase: rdh (MACH16_06630).
  GTP <=> GMP. GTP + H2O <=> GMP + Diphosphate (R00426, EC 3.6.1.9). Catalysed by nucleoside triphosphate diphosphatase: MACH16_08490.
  GTP <=> Guanosine 3'-diphosphate 5'-triphosphate. ATP + GTP <=> AMP + Guanosine 3'-diphosphate 5'-triphosphate (R00429, EC 2.7.6.5). Catalysed by GTP pyrophosphokinase: relA (MACH16_08480); GTP diphosphokinase / guanosine-3',5'-bis(diphosphate) 3'-diphosphatase: spoT (MACH16_31500).
  Guanosine 3'-diphosphate 5'-triphosphate <=> Guanosine 3',5'-bis(diphosphate). Guanosine 3'-diphosphate 5'-triphosphate + H2O <=> Guanosine 3',5'-bis(diphosphate) + Orthophosphate (R03409, EC 3.6.1.11, 3.6.1.40). Catalysed by exopolyphosphatase / guanosine-5'-triphosphate,3'-diphosphate pyrophosphatase: MACH16_04570.
  Guanosine 3',5'-bis(diphosphate) <=> GDP. Guanosine 3',5'-bis(diphosphate) + H2O <=> GDP + Diphosphate (R00336, EC 3.1.7.2). Catalysed by GTP diphosphokinase / guanosine-3',5'-bis(diphosphate) 3'-diphosphatase: spoT.
  GDP <=> GTP. GTP + Pyruvate <=> GDP + Phosphoenolpyruvate (R00430, EC 2.7.1.40). Catalysed by pyruvate kinase: MACH16_07260.
  GMP <=> Guanosine. ATP + Guanosine <=> ADP + GMP (R01228, EC 2.7.1.73). Catalysed by inosine kinase: gsk (MACH16_22620).
  Guanine <=> GMP. GMP + Diphosphate <=> Guanine + 5-Phospho-alpha-D-ribose 1-diphosphate (R01229, EC 2.4.2.22, 2.4.2.8). Catalysed by hypoxanthine phosphoribosyltransferase: MACH16_12080; xanthine phosphoribosyltransferase: gpt (MACH16_27140).
  Xanthine <=> Xanthosine 5'-phosphate. Xanthosine 5'-phosphate + Diphosphate <=> Xanthine + 5-Phospho-alpha-D-ribose 1-diphosphate (R02142, EC 2.4.2.22, 2.4.2.8). Catalysed by hypoxanthine phosphoribosyltransferase: MACH16_12080; xanthine phosphoribosyltransferase: gpt.
  Xanthosine 5'-phosphate <=> Xanthosine. Xanthosine 5'-phosphate + H2O <=> Xanthosine + Orthophosphate (R02719, EC 3.1.3.5). Catalysed by 5'/3'-nucleotidase: surE; 5'-nucleotidase / UDP-sugar diphosphatase: nutA.
  Xanthosine <=> Xanthine. Xanthosine + Orthophosphate <=> Xanthine + alpha-D-Ribose 1-phosphate (R02297, EC 2.4.2.1). Catalysed by purine/pyrimidine-nucleoside phosphorylase: MACH16_11870.
  dGTP <=> dGMP. dGTP + H2O <=> dGMP + Diphosphate (R01855, EC 3.6.1.-). Catalysed by XTP/dITP diphosphohydrolase: MACH16_30860.
  dGTP <=> Deoxyguanosine. dGTP + H2O <=> Deoxyguanosine + Triphosphate (R01856, EC 3.1.5.1). Catalysed by dGTPase: MACH16_21270.
  Deoxyguanosine <=> dGMP. dGMP + H2O <=> Deoxyguanosine + Orthophosphate (R01968, EC 3.1.3.5). Catalysed by 5'/3'-nucleotidase: surE; 5'-nucleotidase / UDP-sugar diphosphatase: nutA.
  Dihydrofolate <=> Folate. Dihydrofolate + NAD+ <=> Folate + NADH + H+ (R02235, EC 1.5.1.3). Catalysed by dihydrofolate reductase: folA.
  Folate <=> Tetrahydrofolate. Tetrahydrofolate + 2 NAD+ <=> Folate + 2 NADH + 2 H+ (R00937, EC 1.5.1.3). Catalysed by dihydrofolate reductase: folA.
  Tetrahydrofolate <=> 10-Formyltetrahydrofolate. 10-Formyltetrahydrofolate + H2O <=> Formate + Tetrahydrofolate (R00944, EC 3.5.1.10). Catalysed by formyltetrahydrofolate deformylase: purU1 (MACH16_12260), purU-1 (MACH16_19490).
  Folinic acid <=> 5,10-Methenyltetrahydrofolate. ATP + Folinic acid + H+ <=> ADP + Orthophosphate + 5,10-Methenyltetrahydrofolate (R02301, EC 6.3.3.2). Catalysed by 5-formyltetrahydrofolate cyclo-ligase: MACH16_07770.
  Tetrahydrofolate <=> 10-Formyltetrahydrofolate. L-Methionyl-tRNA + 10-Formyltetrahydrofolate <=> Tetrahydrofolate + N-Formylmethionyl-tRNA (R03940, EC 2.1.2.9). Catalysed by methionyl-tRNA formyltransferase: fmt (MACH16_00490).
  Tetrahydrofolate <=> 5,10-Methenyltetrahydrofolate. 5'-Phosphoribosylglycinamide + 5,10-Methenyltetrahydrofolate + H2O <=> 5'-Phosphoribosyl-N-formylglycinamide + Tetrahydrofolate (R04326, EC 2.1.2.2). Catalysed by phosphoribosylglycinamide formyltransferase 1: purN.
  Folate <=> Tetrahydrofolate. Tetrahydrofolate + 2 NADP+ <=> Folate + 2 NADPH + 2 H+ (R00940, EC 1.5.1.3). Catalysed by dihydrofolate reductase: folA.
  Dihydrofolate <=> Folate. Dihydrofolate + NADP+ <=> Folate + NADPH + H+ (R02236, EC 1.5.1.3). Catalysed by dihydrofolate reductase: folA.
  Thiosulfate <=> Sulfite. Thiosulfate + Cyanide ion <=> Sulfite + Thiocyanate (R01931, EC 2.8.1.1). Catalysed by thiosulfate/3-mercaptopyruvate sulfurtransferase: MACH16_24370; thiosulfate sulfurtransferase: MACH16_25150.
  P1,P4-Bis(5'-adenosyl)tetraphosphate <=> ADP. P1,P4-Bis(5'-adenosyl)tetraphosphate + H2O <=> 2 ADP (R00125, EC 3.6.1.41). Catalysed by bis(5'-nucleosyl)-tetraphosphatase (symmetrical): apaH (MACH16_25140).
  AMP <=> Adenine. AMP + H2O <=> Adenine + D-Ribose 5-phosphate (R00182, EC 3.2.2.4). Catalysed by pyrimidine/purine-5'-nucleotide nucleosidase: MACH16_26660.
  Adenosine <=> Adenine. Adenosine + Orthophosphate <=> Adenine + alpha-D-Ribose 1-phosphate (R01561, EC 2.4.2.1). Catalysed by purine-nucleoside/S-methyl-5'-thioadenosine phosphorylase / adenosine deaminase: MACH16_06910; purine/pyrimidine-nucleoside phosphorylase: MACH16_11870.
  AMP <=> Adenine. AMP + Diphosphate <=> Adenine + 5-Phospho-alpha-D-ribose 1-diphosphate (R00190, EC 2.4.2.7). Catalysed by adenine phosphoribosyltransferase: apt (MACH16_16220).
  ATP <=> AMP. ATP + H2O <=> AMP + Diphosphate (R00087, EC 3.6.1.9). Catalysed by nucleoside triphosphate diphosphatase: MACH16_08490.
  dATP <=> dADP. dATP + Pyruvate <=> dADP + Phosphoenolpyruvate (R01138, EC 2.7.1.40). Catalysed by pyruvate kinase: MACH16_07260.
  dADP <=> dAMP. ATP + dAMP <=> ADP + dADP (R01547, EC 2.7.4.3). Catalysed by adenylate kinase: adK.
  dAMP <=> Deoxyadenosine. dAMP + H2O <=> Deoxyadenosine + Orthophosphate (R02088, EC 3.1.3.5). Catalysed by 5'/3'-nucleotidase: surE; 5'-nucleotidase / UDP-sugar diphosphatase: nutA.
  L-Methionine <=> L-Methionine S-oxide. L-Methionine + Thioredoxin disulfide + H2O <=> L-Methionine S-oxide + Thioredoxin (R02025, EC 1.8.4.14). Catalysed by L-methionine (R)-S-oxide reductase: MACH16_31750.
  Cob(I)yrinate a,c diamide <=> Adenosyl cobyrinate a,c diamide. Cob(I)yrinate a,c diamide + ATP <=> Adenosyl cobyrinate a,c diamide + Triphosphate (R05220, EC 2.5.1.17). Catalysed by cob(I)alamin adenosyltransferase: cobO, btuR.
